# Valine, leucine and isoleucine biosynthesis - Erwinia sp. LJJL01
KEGG pathway erwl00290
Organism: Erwinia sp. LJJL01 (Prokaryotes > Bacteria > Enterobacteria > Erwinia)
The steps and any description are KEGG's general ones. This genome's genes are matched to them by orthology.
Only part of this genome's gene assignments is listed here.
Class: Metabolism > Amino acid metabolism

Isoleucine biosynthesis, pyruvate => 2-oxobutanoate (module M00535, partly present):
(1) Pyruvate => (R)-2-Methylmalate. Reaction R07399.
(2) (R)-2-Methylmalate => 2-Methylmaleate. (R)-2-Methylmalate <=> 2-Methylmaleate + H2O (R03896, EC 4.2.1.35). Catalysed by 3-isopropylmalate/(R)-2-methylmalate dehydratase large subunit: leuC (ACLI4M_13630); 3-isopropylmalate/(R)-2-methylmalate dehydratase small subunit: leuD (ACLI4M_13625).
(3) 2-Methylmaleate => D-erythro-3-Methylmalate. 2-Methylmaleate + H2O <=> D-erythro-3-Methylmalate (R03898, EC 4.2.1.35). Catalysed by 3-isopropylmalate/(R)-2-methylmalate dehydratase large subunit: leuC; 3-isopropylmalate/(R)-2-methylmalate dehydratase small subunit: leuD.
(4) D-erythro-3-Methylmalate => 2-Oxobutanoate. 2-Oxobutanoate + CO2 + NADH + H+ <=> D-erythro-3-Methylmalate + NAD+ (R00994, EC 1.1.1.85). Catalysed by 3-isopropylmalate dehydrogenase: leuB (ACLI4M_13635).

Leucine biosynthesis, 2-oxoisovalerate => 2-oxoisocaproate (module M00432, partly present):
(1) 3-Methyl-2-oxobutanoic acid + Acetyl-CoA => alpha-Isopropylmalate. Reaction R01213.
(2) alpha-Isopropylmalate <=> (2R,3S)-3-Isopropylmalate. alpha-Isopropylmalate <=> 2-Isopropylmaleate + H2O (R03968, EC 4.2.1.33). Catalysed by 3-isopropylmalate/(R)-2-methylmalate dehydratase large subunit: leuC; 3-isopropylmalate/(R)-2-methylmalate dehydratase small subunit: leuD. Then: (2R,3S)-3-Isopropylmalate <=> 2-Isopropylmaleate + H2O (R04001, EC 4.2.1.33). Catalysed by 3-isopropylmalate/(R)-2-methylmalate dehydratase large subunit: leuC; 3-isopropylmalate/(R)-2-methylmalate dehydratase small subunit: leuD.
(3) (2R,3S)-3-Isopropylmalate => 4-Methyl-2-oxopentanoate. (2R,3S)-3-Isopropylmalate + NAD+ <=> (2S)-2-Isopropyl-3-oxosuccinate + NADH + H+ (R04426, EC 1.1.1.85). Catalysed by 3-isopropylmalate dehydrogenase: leuB. Then: 4-Methyl-2-oxopentanoate + CO2 <=> (2S)-2-Isopropyl-3-oxosuccinate (R01652). Non-enzymatic.

Further reactions:
- Pyruvate => (S)-2-Acetolactate. (S)-2-Acetolactate + CO2 <=> 2 Pyruvate (R00226, EC 2.2.1.6). Catalysed by acetolactate synthase I/II/III large subunit: alsS (ACLI4M_09765); acetolactate synthase I/III small subunit: ilvN (ACLI4M_13655); acetolactate synthase II small subunit: ilvM (ACLI4M_10480).
- 2-Oxobutanoate => (S)-2-Aceto-2-hydroxybutanoate. Pyruvate + 2-Oxobutanoate <=> (S)-2-Aceto-2-hydroxybutanoate + CO2 (R08648, EC 2.2.1.6). Catalysed by acetolactate synthase I/II/III large subunit: alsS; acetolactate synthase I/III small subunit: ilvN; acetolactate synthase II small subunit: ilvM.

Modules complete in this genome:
- Isoleucine biosynthesis, threonine => 2-oxobutanoate => isoleucine (M00570)
